One subsystem of Path2Models BMID000000141360, a genome-scale metabolic model of Flavobacterium columnare (strain ATCC 49512 / CIP 103533 / TG 44/87): 1 reaction.
The model assigns no subsystems; reactions are grouped by the KEGG pathway of their KEGG reaction, so a group may be only a fragment of its pathway. Arrows are two-way because the pipeline did not curate directions.

1. Protocatechuate:oxygen 3,4-oxidoreductase (decyclizing), EC 1.13.11.3
   2 H(+) + 3-carboxy-cis,cis-muconate(3-) <-> 3,4-dihydroxybenzoate + dioxygen  (intracellular)

Subsystem: Polycyclic aromatic hydrocarbon degradation